S26_minglc_871_04-11-2021 (andreas-wagner-uzh/community-assembly-2022): Alanine, aspartate and glutamate metabolism
Organism: an organism or community that the file does not name
5 reactions.
The model file names no subsystems; reactions are grouped by the subsystem or pathway that their identifiers have in BiGG, VMH, KEGG or MetaCyc, so a group may be only a fragment of its pathway.

- NADH + NH3 + Pyruvate + H+ → H2O + NAD + L-Alanine in the cytosol. L-Alanine:NAD+ oxidoreductase (deaminating), no gene assigned.
- H2O + NAD + L-Glutamate ⇌ NADH + NH3 + 2-Oxoglutarate + H+ in the cytosol. L-Glutamate:NAD+ oxidoreductase (deaminating), no gene assigned.
- H2O + NADP + L-Glutamate ⇌ NADPH + NH3 + 2-Oxoglutarate + H+ in the cytosol. L-Glutamate:NADP+ oxidoreductase (deaminating), no gene assigned.
- H2O + N-Acetyl-L-aspartate → Acetate + L-Aspartate in the cytosol. N-Acetyl-L-aspartate amidohydrolase, no gene assigned.
- ATP + NH3 + L-Aspartate → PPi + AMP + L-Asparagine in the cytosol. L-Aspartate:ammonia ligase (AMP-forming), no gene assigned.